Nucleotide Metabolism in Lactobacillus pobuzihii E100301 KCTC 13174
Subsystem of EMBL GEMs Lactobacillus pobuzihii E100301 KCTC 13174, a genome-scale metabolic model of Lactobacillus pobuzihii E100301 KCTC 13174. It holds 3 reactions and 3 genes.
The model file names no subsystems; reactions are grouped by the subsystem or pathway that their identifiers have in BiGG, VMH, KEGG or MetaCyc, so a group may be only a fragment of its pathway.

1. Adenylate kinase (Inorganic triphosphate), EC 2.7.4.3
   AMP + Inorganic triphosphate <=> ADP + Diphosphate  (cytosol)
   Genes: WP_017867237.1

2. CMP deaminase, EC 3.5.4.12
   CMP + H+ + H2O => Ammonium + UMP  (cytosol)
   Genes: WP_017868267.1

3. CTP synthase  NH3, EC 6.3.4.2
   ATP + Ammonium + UTP => ADP + CTP + 2 H+ + Phosphate  (cytosol)
   Genes: WP_017866921.1

Genes: WP_017867237.1, WP_017868267.1, WP_017866921.1